One subsystem of Path2Models BMID000000141884, a genome-scale metabolic model of Mycobacterium paratuberculosis (strain ATCC BAA-968 / K-10): 8 reactions and 12 genes.
The model assigns no subsystems; reactions are grouped by the KEGG pathway of their KEGG reaction, so a group may be only a fragment of its pathway. Arrows are two-way because the pipeline did not curate directions.

- H(+) + beta-D-glucose 6-phosphate(2-) + ADP <-> ATP + D-glucopyranose in the intracellular. ATP:D-glucose 6-phosphotransferase (EC 2.7.1.1, 2.7.1.2), encoded by MAP4123.
- beta-D-glucose 6-phosphate(2-) <-> 1D-myo-inositol 3-phosphate(2-) in the intracellular. 1D-myo-inositol-3-phosphate lyase (isomerizing) (EC 5.5.1.4), encoded by MAP0060c.
- H2O + 1D-myo-inositol 3-phosphate(2-) <-> myo-inositol + phosphate in the intracellular. 1D-myo-Inositol 3-phosphate phosphohydrolase (EC 3.1.3.25), encoded by MAP1298 or MAP2818c or MAP4148c.
- H(+) + dTDP-4-dehydro-6-deoxy-L-mannose(2-) + NADPH <-> NADP(+) + dTDP-6-deoxy-beta-L-mannose in the intracellular. dTDP-6-deoxy-L-talose:NADP+ 4-oxidoreductase (EC 1.1.1.133, 1.1.1.134), encoded by MAP3380c.
- dTDP-4-dehydro-6-deoxy-L-mannose(2-) <-> dTDP-4-dehydro-6-deoxy-alpha-D-glucose in the intracellular. dTDP-4-dehydro-6-deoxy-D-glucose 3,5-epimerase (EC 5.1.3.13), encoded by MAP0965c or MAP4224c.
- H2O + dTDP-4-dehydro-6-deoxy-alpha-D-glucose <-> dTDP-alpha-D-glucose in the intracellular. dTDPglucose 4,6-hydro-lyase (EC 4.2.1.46), encoded by MAP3248 or MAP4225c.
- H(+) + diphosphate(3-) + dTDP-alpha-D-glucose <-> H(+) + dTTP(3-) + alpha-D-glucose 1-phosphate(2-) in the intracellular. dTTP:alpha-D-glucose-1-phosphate thymidylyltransferase (EC 2.7.7.24, 2.7.7.33), encoded by MAP3828.
- beta-D-glucose 6-phosphate(2-) <-> alpha-D-glucose 1-phosphate(2-) in the intracellular. alpha-D-Glucose 1-phosphate 1,6-phosphomutase (EC 5.4.2.2, 5.4.2.5), encoded by MAP3146c.

Genes: MAP4123, MAP1298, MAP2818c, MAP4148c, MAP0060c, MAP3380c, MAP0965c, MAP4224c, MAP3248, MAP4225c, MAP3828, MAP3146c

Subsystem: Streptomycin biosynthesis